cochliobolus_maize_leaf_community (niazchebuet/mazie_CH): Reactions with no subsystem (part 48 of 95)
Organism: an organism or community that the file does not name
2349 reactions and 3344 genes.

1321. MR00719[d]
   Pyruvate-Dehydrogenase-Dihydrolipoate + NAD → Pyruvate-Dehydrogenase-Lipoate + H+ + NADH  (d)
   Genes: GRMZM2G462140 or IDP52 or GRMZM2G462140 or GRMZM2G080044 or GRMZM2G462140 or GRMZM2G335657 or GRMZM2G462140 or GRMZM2G145595 or GRMZM2G462140 or GRMZM2G152958 or GRMZM2G462140 or GRMZM2G073774 or GRMZM2G462140 or GRMZM2G069260 or GRMZM2G462140 or GRMZM2G108637 or GRMZM2G462140 or GRMZM2G162222 or GRMZM2G462140 or GRMZM2G148605 or GRMZM2G462140 or GRMZM2G106588 or GRMZM2G462140 or GRMZM2G136522 or GRMZM2G462140 or GRMZM2G159570 or GRMZM2G462140 or GRMZM2G320307 or GRMZM2G462140 or gpm745b or GRMZM2G462140 or GRMZM2G134708 or GRMZM2G462140 or GRMZM2G013967 or GRMZM2G462140 or GRMZM2G166145 or GRMZM2G462140 or GRMZM2G084881 or IDP52 or GRMZM2G080044 or IDP52 or GRMZM2G335657 or IDP52 or GRMZM2G145595 or IDP52 or GRMZM2G152958 or IDP52 or GRMZM2G073774 or IDP52 or GRMZM2G069260 or IDP52 or GRMZM2G108637 or IDP52 or GRMZM2G162222 or IDP52 or GRMZM2G148605 or IDP52 or GRMZM2G106588 or IDP52 or GRMZM2G136522 or IDP52 or GRMZM2G159570 or IDP52 or GRMZM2G320307 or IDP52 or gpm745b or IDP52 or GRMZM2G134708 or IDP52 or GRMZM2G013967 or IDP52 or GRMZM2G166145 or IDP52 or GRMZM2G084881 or GRMZM2G080044 or GRMZM2G335657 or GRMZM2G080044 or GRMZM2G145595 or GRMZM2G080044 or GRMZM2G152958 or GRMZM2G080044 or GRMZM2G073774 or GRMZM2G080044 or GRMZM2G069260 or GRMZM2G080044 or GRMZM2G108637 or GRMZM2G080044 or GRMZM2G162222 or GRMZM2G080044 or GRMZM2G148605 or GRMZM2G080044 or GRMZM2G106588 or GRMZM2G080044 or GRMZM2G136522 or GRMZM2G080044 or GRMZM2G159570 or GRMZM2G080044 or GRMZM2G320307 or GRMZM2G080044 or gpm745b or GRMZM2G080044 or GRMZM2G134708 or GRMZM2G080044 or GRMZM2G013967 or GRMZM2G080044 or GRMZM2G166145 or GRMZM2G080044 or GRMZM2G084881 or GRMZM2G335657 or GRMZM2G145595 or GRMZM2G335657 or GRMZM2G152958 or GRMZM2G335657 or GRMZM2G073774 or GRMZM2G335657 or GRMZM2G069260 or GRMZM2G335657 or GRMZM2G108637 or GRMZM2G335657 or GRMZM2G162222 or GRMZM2G335657 or GRMZM2G148605 or GRMZM2G335657 or GRMZM2G106588 or GRMZM2G335657 or GRMZM2G136522 or GRMZM2G335657 or GRMZM2G159570 or GRMZM2G335657 or GRMZM2G320307 or GRMZM2G335657 or gpm745b or GRMZM2G335657 or GRMZM2G134708 or GRMZM2G335657 or GRMZM2G013967 or GRMZM2G335657 or GRMZM2G166145 or GRMZM2G335657 or GRMZM2G084881 or GRMZM2G145595 or GRMZM2G152958 or GRMZM2G145595 or GRMZM2G073774 or GRMZM2G145595 or GRMZM2G069260 or GRMZM2G145595 or GRMZM2G108637 or GRMZM2G145595 or GRMZM2G162222 or GRMZM2G145595 or GRMZM2G148605 or GRMZM2G145595 or GRMZM2G106588 or GRMZM2G145595 or GRMZM2G136522 or GRMZM2G145595 or GRMZM2G159570 or GRMZM2G145595 or GRMZM2G320307 or GRMZM2G145595 or gpm745b or GRMZM2G145595 or GRMZM2G134708 or GRMZM2G145595 or GRMZM2G013967 or GRMZM2G145595 or GRMZM2G166145 or GRMZM2G145595 or GRMZM2G084881 or GRMZM2G152958 or GRMZM2G073774 or GRMZM2G152958 or GRMZM2G069260 or GRMZM2G152958 or GRMZM2G108637 or GRMZM2G152958 or GRMZM2G162222 or GRMZM2G152958 or GRMZM2G148605 or GRMZM2G152958 or GRMZM2G106588 or GRMZM2G152958 or GRMZM2G136522 or GRMZM2G152958 or GRMZM2G159570 or GRMZM2G152958 or GRMZM2G320307 or GRMZM2G152958 or gpm745b or GRMZM2G152958 or GRMZM2G134708 or GRMZM2G152958 or GRMZM2G013967 or GRMZM2G152958 or GRMZM2G166145 or GRMZM2G152958 or GRMZM2G084881 or GRMZM2G073774 or GRMZM2G069260 or GRMZM2G073774 or GRMZM2G108637 or GRMZM2G073774 or GRMZM2G162222 or GRMZM2G073774 or GRMZM2G148605 or GRMZM2G073774 or GRMZM2G106588 or GRMZM2G073774 or GRMZM2G136522 or GRMZM2G073774 or GRMZM2G159570 or GRMZM2G073774 or GRMZM2G320307 or GRMZM2G073774 or gpm745b or GRMZM2G073774 or GRMZM2G134708 or GRMZM2G073774 or GRMZM2G013967 or GRMZM2G073774 or GRMZM2G166145 or GRMZM2G073774 or GRMZM2G084881 or GRMZM2G069260 or GRMZM2G108637 or GRMZM2G069260 or GRMZM2G162222 or GRMZM2G069260 or GRMZM2G148605 or GRMZM2G069260 or GRMZM2G106588 or GRMZM2G069260 or GRMZM2G136522 or GRMZM2G069260 or GRMZM2G159570 or GRMZM2G069260 or GRMZM2G320307 or GRMZM2G069260 or gpm745b or GRMZM2G069260 or GRMZM2G134708 or GRMZM2G069260 or GRMZM2G013967 or GRMZM2G069260 or GRMZM2G166145 or GRMZM2G069260 or GRMZM2G084881 or GRMZM2G108637 or GRMZM2G162222 or GRMZM2G108637 or GRMZM2G148605 or GRMZM2G108637 or GRMZM2G106588 or GRMZM2G108637 or GRMZM2G136522 or GRMZM2G108637 or GRMZM2G159570 or GRMZM2G108637 or GRMZM2G320307 or GRMZM2G108637 or gpm745b or GRMZM2G108637 or GRMZM2G134708 or GRMZM2G108637 or GRMZM2G013967 or GRMZM2G108637 or GRMZM2G166145 or GRMZM2G108637 or GRMZM2G084881 or GRMZM2G162222 or GRMZM2G148605 or GRMZM2G162222 or GRMZM2G106588 or GRMZM2G162222 or GRMZM2G136522 or GRMZM2G162222 or GRMZM2G159570 or GRMZM2G162222 or GRMZM2G320307 or GRMZM2G162222 or gpm745b or GRMZM2G162222 or GRMZM2G134708 or GRMZM2G162222 or GRMZM2G013967 or GRMZM2G162222 or GRMZM2G166145 or GRMZM2G162222 or GRMZM2G084881 or GRMZM2G148605 or GRMZM2G106588 or GRMZM2G148605 or GRMZM2G136522 or GRMZM2G148605 or GRMZM2G159570 or GRMZM2G148605 or GRMZM2G320307 or GRMZM2G148605 or gpm745b or GRMZM2G148605 or GRMZM2G134708 or GRMZM2G148605 or GRMZM2G013967 or GRMZM2G148605 or GRMZM2G166145 or GRMZM2G148605 or GRMZM2G084881 or GRMZM2G106588 or GRMZM2G136522 or GRMZM2G106588 or GRMZM2G159570 or GRMZM2G106588 or GRMZM2G320307 or GRMZM2G106588 or gpm745b or GRMZM2G106588 or GRMZM2G134708 or GRMZM2G106588 or GRMZM2G013967 or GRMZM2G106588 or GRMZM2G166145 or GRMZM2G106588 or GRMZM2G084881 or GRMZM2G136522 or GRMZM2G159570 or GRMZM2G136522 or GRMZM2G320307 or GRMZM2G136522 or gpm745b or GRMZM2G136522 or GRMZM2G134708 or GRMZM2G136522 or GRMZM2G013967 or GRMZM2G136522 or GRMZM2G166145 or GRMZM2G136522 or GRMZM2G084881 or GRMZM2G159570 or GRMZM2G320307 or GRMZM2G159570 or gpm745b or GRMZM2G159570 or GRMZM2G134708 or GRMZM2G159570 or GRMZM2G013967 or GRMZM2G159570 or GRMZM2G166145 or GRMZM2G159570 or GRMZM2G084881 or GRMZM2G320307 or gpm745b or GRMZM2G320307 or GRMZM2G134708 or GRMZM2G320307 or GRMZM2G013967 or GRMZM2G320307 or GRMZM2G166145 or GRMZM2G320307 or GRMZM2G084881 or gpm745b or GRMZM2G134708 or gpm745b or GRMZM2G013967 or gpm745b or GRMZM2G166145 or gpm745b or GRMZM2G084881 or GRMZM2G134708 or GRMZM2G013967 or GRMZM2G134708 or GRMZM2G166145 or GRMZM2G134708 or GRMZM2G084881 or GRMZM2G013967 or GRMZM2G166145 or GRMZM2G013967 or GRMZM2G084881 or GRMZM2G166145 or GRMZM2G084881

1322. MR00725[c]
   B-Keto-Cis-D5-Dodecenoyl-Acps + H+ + NADPH ⇌ B-Hydroxy-Cis-D5-Dodecenoyl-Acps + NADP  (cytosol)
   Genes: GRMZM2G099696 or GRMZM5G853065 or GRMZM2G099696 or GRMZM2G141256 or GRMZM2G099696 or GRMZM2G043602 or GRMZM2G099696 or GRMZM2G351023 or GRMZM5G853065 or GRMZM2G141256 or GRMZM5G853065 or GRMZM2G043602 or GRMZM5G853065 or GRMZM2G351023 or GRMZM2G141256 or GRMZM2G043602 or GRMZM2G141256 or GRMZM2G351023 or GRMZM2G043602 or GRMZM2G351023

1323. MR00725[d]
   B-Keto-Cis-D5-Dodecenoyl-Acps + H+ + NADPH ⇌ B-Hydroxy-Cis-D5-Dodecenoyl-Acps + NADP  (d)
   Genes: GRMZM2G099696 or GRMZM5G853065 or GRMZM2G099696 or GRMZM2G141256 or GRMZM2G099696 or GRMZM2G043602 or GRMZM2G099696 or GRMZM2G351023 or GRMZM5G853065 or GRMZM2G141256 or GRMZM5G853065 or GRMZM2G043602 or GRMZM5G853065 or GRMZM2G351023 or GRMZM2G141256 or GRMZM2G043602 or GRMZM2G141256 or GRMZM2G351023 or GRMZM2G043602 or GRMZM2G351023

1324. MR00726[c]
   Trans-D3-Cis-D5-Dodecenoyl-Acps + H+ + NADPH ⇌ NADP + Cis-Delta5-Dodecenoyl-Acps  (cytosol)
   Genes: GRMZM2G079256 or GRMZM2G070422 or GRMZM2G079256 or GRMZM2G125052 or GRMZM2G070422 or GRMZM2G125052

1325. MR00726[d]
   Trans-D3-Cis-D5-Dodecenoyl-Acps + H+ + NADPH ⇌ NADP + Cis-Delta5-Dodecenoyl-Acps  (d)
   Genes: GRMZM2G079256 or GRMZM2G070422 or GRMZM2G079256 or GRMZM2G125052 or GRMZM2G070422 or GRMZM2G125052

1326. MR00728[c]
   DNA-With-Uracils ⇌ Uracil + Ap-Site-Created  (cytosol)
   Genes: GRMZM2G040627

1327. MR00973[c]
   Damaged-DNA ⇌ Ap-Site-Created  (cytosol)
   Genes: GRMZM2G169333 or GRMZM2G139031

1328. MR00728[d]
   DNA-With-Uracils ⇌ Uracil + Ap-Site-Created  (d)
   Genes: GRMZM2G040627

1329. MR00973[d]
   Damaged-DNA ⇌ Ap-Site-Created  (d)
   Genes: GRMZM2G169333 or GRMZM2G139031

1330. MR00730[d]
   Prot-Cys + Cys → Enzyme-S-Sulfanylcysteine + L-Alanine  (d)
   Genes: GRMZM2G322314 or GRMZM2G060470

1331. MR00731[c]
   H2O + NADH ⇌ Nmnh + 2 H+ + AMP  (cytosol)
   Genes: GRMZM2G143165 or GRMZM2G443202

1332. MR00731[d]
   H2O + NADH ⇌ Nmnh + 2 H+ + AMP  (d)
   Genes: GRMZM2G143165 or GRMZM2G443202

1333. MR00736[q]
   H2O + Maltotriose → Maltose + Alpha-Glucose  (q)
   Genes: GRMZM2G100828 or AC203753.4_FGP006 or GRMZM2G100828 or GRMZM2G311969 or GRMZM2G100828 or GRMZM2G428518 or GRMZM2G100828 or GRMZM2G009282 or AC203753.4_FGP006 or GRMZM2G311969 or AC203753.4_FGP006 or GRMZM2G428518 or AC203753.4_FGP006 or GRMZM2G009282 or GRMZM2G311969 or GRMZM2G428518 or GRMZM2G311969 or GRMZM2G009282 or GRMZM2G428518 or GRMZM2G009282

1334. MR00737[c]
   DNA-With-Alkylated-Adenines + H2O ⇌ 3-Methyl-Adenines + DNA-Containing-A-Purinic-Sites  (cytosol)
   Genes: GRMZM2G175269 or GRMZM2G132303 or GRMZM2G175269 or GRMZM2G160738 or GRMZM2G175269 or GRMZM2G171317 or GRMZM2G175269 or GRMZM2G047384 or GRMZM2G175269 or GRMZM2G097573 or GRMZM2G175269 or GRMZM2G005844 or GRMZM2G175269 or GRMZM2G164062 or GRMZM2G132303 or GRMZM2G160738 or GRMZM2G132303 or GRMZM2G171317 or GRMZM2G132303 or GRMZM2G047384 or GRMZM2G132303 or GRMZM2G097573 or GRMZM2G132303 or GRMZM2G005844 or GRMZM2G132303 or GRMZM2G164062 or GRMZM2G160738 or GRMZM2G171317 or GRMZM2G160738 or GRMZM2G047384 or GRMZM2G160738 or GRMZM2G097573 or GRMZM2G160738 or GRMZM2G005844 or GRMZM2G160738 or GRMZM2G164062 or GRMZM2G171317 or GRMZM2G047384 or GRMZM2G171317 or GRMZM2G097573 or GRMZM2G171317 or GRMZM2G005844 or GRMZM2G171317 or GRMZM2G164062 or GRMZM2G047384 or GRMZM2G097573 or GRMZM2G047384 or GRMZM2G005844 or GRMZM2G047384 or GRMZM2G164062 or GRMZM2G097573 or GRMZM2G005844 or GRMZM2G097573 or GRMZM2G164062 or GRMZM2G005844 or GRMZM2G164062

1335. MR00737[d]
   DNA-With-Alkylated-Adenines + H2O ⇌ 3-Methyl-Adenines + DNA-Containing-A-Purinic-Sites  (d)
   Genes: GRMZM2G175269 or GRMZM2G132303 or GRMZM2G175269 or GRMZM2G160738 or GRMZM2G175269 or GRMZM2G171317 or GRMZM2G175269 or GRMZM2G047384 or GRMZM2G175269 or GRMZM2G097573 or GRMZM2G175269 or GRMZM2G005844 or GRMZM2G175269 or GRMZM2G164062 or GRMZM2G132303 or GRMZM2G160738 or GRMZM2G132303 or GRMZM2G171317 or GRMZM2G132303 or GRMZM2G047384 or GRMZM2G132303 or GRMZM2G097573 or GRMZM2G132303 or GRMZM2G005844 or GRMZM2G132303 or GRMZM2G164062 or GRMZM2G160738 or GRMZM2G171317 or GRMZM2G160738 or GRMZM2G047384 or GRMZM2G160738 or GRMZM2G097573 or GRMZM2G160738 or GRMZM2G005844 or GRMZM2G160738 or GRMZM2G164062 or GRMZM2G171317 or GRMZM2G047384 or GRMZM2G171317 or GRMZM2G097573 or GRMZM2G171317 or GRMZM2G005844 or GRMZM2G171317 or GRMZM2G164062 or GRMZM2G047384 or GRMZM2G097573 or GRMZM2G047384 or GRMZM2G005844 or GRMZM2G047384 or GRMZM2G164062 or GRMZM2G097573 or GRMZM2G005844 or GRMZM2G097573 or GRMZM2G164062 or GRMZM2G005844 or GRMZM2G164062

1336. MR00738[c]
   Cpd0-1081 + H2O ⇌ Cpd0-882 + N-Acetyl-D-Glucosamine + H+  (cytosol)
   Genes: GRMZM2G117405 or GRMZM5G860235 or GRMZM2G117405 or GRMZM2G034598 or GRMZM2G117405 or GRMZM2G121514 or GRMZM2G117405 or GRMZM2G134251 or GRMZM5G860235 or GRMZM2G034598 or GRMZM5G860235 or GRMZM2G121514 or GRMZM5G860235 or GRMZM2G134251 or GRMZM2G034598 or GRMZM2G121514 or GRMZM2G034598 or GRMZM2G134251 or GRMZM2G121514 or GRMZM2G134251

1337. MR00738[d]
   Cpd0-1081 + H2O ⇌ Cpd0-882 + N-Acetyl-D-Glucosamine + H+  (d)
   Genes: GRMZM2G117405 or GRMZM5G860235 or GRMZM2G117405 or GRMZM2G034598 or GRMZM2G117405 or GRMZM2G121514 or GRMZM2G117405 or GRMZM2G134251 or GRMZM5G860235 or GRMZM2G034598 or GRMZM5G860235 or GRMZM2G121514 or GRMZM5G860235 or GRMZM2G134251 or GRMZM2G034598 or GRMZM2G121514 or GRMZM2G034598 or GRMZM2G134251 or GRMZM2G121514 or GRMZM2G134251

1338. MR00743[n]
   Glycerol-3P + Etr-Quinones → Dihydroxy-Acetone-Phosphate + Etr-Quinols  (nucleus)
   Genes: acs7 or GRMZM2G012966 or acs7 or GRMZM2G135029 or acs7 or GRMZM2G446108 or acs7 or GRMZM2G097050 or acs7 or GRMZM2G335657 or acs7 or GRMZM2G145595 or acs7 or GRMZM2G462239 or acs7 or GRMZM2G152958 or acs7 or GRMZM2G073774 or acs7 or GRMZM2G159570 or acs7 or GRMZM2G006144 or acs7 or GRMZM2G035709 or acs7 or GRMZM2G079100 or acs7 or GRMZM5G831313 or GRMZM2G012966 or GRMZM2G135029 or GRMZM2G012966 or GRMZM2G446108 or GRMZM2G012966 or GRMZM2G097050 or GRMZM2G012966 or GRMZM2G335657 or GRMZM2G012966 or GRMZM2G145595 or GRMZM2G012966 or GRMZM2G462239 or GRMZM2G012966 or GRMZM2G152958 or GRMZM2G012966 or GRMZM2G073774 or GRMZM2G012966 or GRMZM2G159570 or GRMZM2G012966 or GRMZM2G006144 or GRMZM2G012966 or GRMZM2G035709 or GRMZM2G012966 or GRMZM2G079100 or GRMZM2G012966 or GRMZM5G831313 or GRMZM2G135029 or GRMZM2G446108 or GRMZM2G135029 or GRMZM2G097050 or GRMZM2G135029 or GRMZM2G335657 or GRMZM2G135029 or GRMZM2G145595 or GRMZM2G135029 or GRMZM2G462239 or GRMZM2G135029 or GRMZM2G152958 or GRMZM2G135029 or GRMZM2G073774 or GRMZM2G135029 or GRMZM2G159570 or GRMZM2G135029 or GRMZM2G006144 or GRMZM2G135029 or GRMZM2G035709 or GRMZM2G135029 or GRMZM2G079100 or GRMZM2G135029 or GRMZM5G831313 or GRMZM2G446108 or GRMZM2G097050 or GRMZM2G446108 or GRMZM2G335657 or GRMZM2G446108 or GRMZM2G145595 or GRMZM2G446108 or GRMZM2G462239 or GRMZM2G446108 or GRMZM2G152958 or GRMZM2G446108 or GRMZM2G073774 or GRMZM2G446108 or GRMZM2G159570 or GRMZM2G446108 or GRMZM2G006144 or GRMZM2G446108 or GRMZM2G035709 or GRMZM2G446108 or GRMZM2G079100 or GRMZM2G446108 or GRMZM5G831313 or GRMZM2G097050 or GRMZM2G335657 or GRMZM2G097050 or GRMZM2G145595 or GRMZM2G097050 or GRMZM2G462239 or GRMZM2G097050 or GRMZM2G152958 or GRMZM2G097050 or GRMZM2G073774 or GRMZM2G097050 or GRMZM2G159570 or GRMZM2G097050 or GRMZM2G006144 or GRMZM2G097050 or GRMZM2G035709 or GRMZM2G097050 or GRMZM2G079100 or GRMZM2G097050 or GRMZM5G831313 or GRMZM2G335657 or GRMZM2G145595 or GRMZM2G335657 or GRMZM2G462239 or GRMZM2G335657 or GRMZM2G152958 or GRMZM2G335657 or GRMZM2G073774 or GRMZM2G335657 or GRMZM2G159570 or GRMZM2G335657 or GRMZM2G006144 or GRMZM2G335657 or GRMZM2G035709 or GRMZM2G335657 or GRMZM2G079100 or GRMZM2G335657 or GRMZM5G831313 or GRMZM2G145595 or GRMZM2G462239 or GRMZM2G145595 or GRMZM2G152958 or GRMZM2G145595 or GRMZM2G073774 or GRMZM2G145595 or GRMZM2G159570 or GRMZM2G145595 or GRMZM2G006144 or GRMZM2G145595 or GRMZM2G035709 or GRMZM2G145595 or GRMZM2G079100 or GRMZM2G145595 or GRMZM5G831313 or GRMZM2G462239 or GRMZM2G152958 or GRMZM2G462239 or GRMZM2G073774 or GRMZM2G462239 or GRMZM2G159570 or GRMZM2G462239 or GRMZM2G006144 or GRMZM2G462239 or GRMZM2G035709 or GRMZM2G462239 or GRMZM2G079100 or GRMZM2G462239 or GRMZM5G831313 or GRMZM2G152958 or GRMZM2G073774 or GRMZM2G152958 or GRMZM2G159570 or GRMZM2G152958 or GRMZM2G006144 or GRMZM2G152958 or GRMZM2G035709 or GRMZM2G152958 or GRMZM2G079100 or GRMZM2G152958 or GRMZM5G831313 or GRMZM2G073774 or GRMZM2G159570 or GRMZM2G073774 or GRMZM2G006144 or GRMZM2G073774 or GRMZM2G035709 or GRMZM2G073774 or GRMZM2G079100 or GRMZM2G073774 or GRMZM5G831313 or GRMZM2G159570 or GRMZM2G006144 or GRMZM2G159570 or GRMZM2G035709 or GRMZM2G159570 or GRMZM2G079100 or GRMZM2G159570 or GRMZM5G831313 or GRMZM2G006144 or GRMZM2G035709 or GRMZM2G006144 or GRMZM2G079100 or GRMZM2G006144 or GRMZM5G831313 or GRMZM2G035709 or GRMZM2G079100 or GRMZM2G035709 or GRMZM5G831313 or GRMZM2G079100 or GRMZM5G831313

1339. MR00747_mod[x]
   2-Hydroxyglutarate + Oxygen ⇌ 2-Ketoglutarate + Hydrogen Peroxide  (compartment x)
   Genes: GRMZM2G129246 or GRMZM2G076239 or GRMZM2G129246 or GRMZM5G853854 or GRMZM2G129246 or GRMZM2G148194 or GRMZM2G129246 or GRMZM5G877941 or GRMZM2G076239 or GRMZM5G853854 or GRMZM2G076239 or GRMZM2G148194 or GRMZM2G076239 or GRMZM5G877941 or GRMZM5G853854 or GRMZM2G148194 or GRMZM5G853854 or GRMZM5G877941 or GRMZM2G148194 or GRMZM5G877941

1340. MR00756[c]
   (S)-Dihydroorotate → 2 H+ + Orotate + 2 e-  (cytosol)

1341. MR00744[c]
   2 e- + Dimethyl Sulfoxide + 2 H+ → Dimethyl Sulfide + H2O  (cytosol)

1342. MR00745[c]
   Trimenthlamine-N-O + 2 H+ + 2 e- → Trimethylamine + H2O  (cytosol)

1343. MR00892[c]
   2 H+ + 2 e- + Menaquinones ⇌ Menaquinols  (cytosol)

1344. MR00746[c]
   Menaquinols + Trimenthlamine-N-O → Menaquinones + H2O + Trimethylamine  (cytosol)

1345. MR00758[c]
   (S)-Dihydroorotate + Menaquinones → Orotate + Menaquinols  (cytosol)
   Genes: GRMZM2G043776 or GRMZM2G181505 or GRMZM2G043776 or AC204690.4_FGP005 or GRMZM2G181505 or AC204690.4_FGP005

1346. MR00975[c]
   2 H+ + 2 e- + Menaquinones → Menaquinols  (cytosol)

1347. MR00976[c]
   2 H+ + Etr-Quinones + 2 e- → Etr-Quinols  (cytosol)

1348. MR00978[c]
   Oxygen + 4 H+ + 4 e- → 2 H2O  (cytosol)

1349. MR00756[d]
   (S)-Dihydroorotate → 2 H+ + Orotate + 2 e-  (d)

1350. MR00742[d]
   2 e- + Dihydroxy-Acetone-Phosphate + 2 H+ ⇌ Glycerol-3P  (d)

1351. MR00236[d]
   Glycerol-3P + Acyl-CoA → Triacylglycerol + CoA  (d)

1352. MR00267[d]
   Acyl-[Acyl-Carrier Protein] + Glycerol-3P → 1-Acyl-Sn-Glycerol 3-Phosphate + Acp  (d)
   Genes: GRMZM2G075295 or GRMZM2G166176 or GRMZM2G075295 or GRMZM2G177150 or GRMZM2G075295 or GRMZM2G059637 or GRMZM2G075295 or GRMZM2G159890 or GRMZM2G075295 or GRMZM2G020320 or GRMZM2G075295 or umc2266 or GRMZM2G075295 or GRMZM2G065203 or GRMZM2G166176 or GRMZM2G177150 or GRMZM2G166176 or GRMZM2G059637 or GRMZM2G166176 or GRMZM2G159890 or GRMZM2G166176 or GRMZM2G020320 or GRMZM2G166176 or umc2266 or GRMZM2G166176 or GRMZM2G065203 or GRMZM2G177150 or GRMZM2G059637 or GRMZM2G177150 or GRMZM2G159890 or GRMZM2G177150 or GRMZM2G020320 or GRMZM2G177150 or umc2266 or GRMZM2G177150 or GRMZM2G065203 or GRMZM2G059637 or GRMZM2G159890 or GRMZM2G059637 or GRMZM2G020320 or GRMZM2G059637 or umc2266 or GRMZM2G059637 or GRMZM2G065203 or GRMZM2G159890 or GRMZM2G020320 or GRMZM2G159890 or umc2266 or GRMZM2G159890 or GRMZM2G065203 or GRMZM2G020320 or umc2266 or GRMZM2G020320 or GRMZM2G065203 or umc2266 or GRMZM2G065203

1353. MR00001[d]
   Acyl-[Acyl-Carrier Protein] + 1-Acyl-Sn-Glycerol 3-Phosphate → Acp + L-Phosphatidate  (d)
   Genes: GRMZM5G814035 or GRMZM2G125083 or GRMZM5G814035 or GRMZM2G123987 or GRMZM5G814035 or GRMZM2G517332 or GRMZM5G814035 or GRMZM2G075295 or GRMZM5G814035 or GRMZM2G166176 or GRMZM5G814035 or GRMZM2G177150 or GRMZM5G814035 or GRMZM2G002135 or GRMZM5G814035 or GRMZM2G165681 or GRMZM5G814035 or GRMZM2G048561 or GRMZM5G814035 or GRMZM2G059637 or GRMZM5G814035 or GRMZM2G014981 or GRMZM5G814035 or GRMZM2G033926 or GRMZM5G814035 or GRMZM2G116243 or GRMZM5G814035 or GRMZM2G020320 or GRMZM5G814035 or GRMZM2G481755 or GRMZM5G814035 or GRMZM5G878139 or GRMZM5G814035 or GRMZM2G072298 or GRMZM5G814035 or GRMZM2G033767 or GRMZM5G814035 or umc2266 or GRMZM5G814035 or GRMZM2G135027 or GRMZM5G814035 or GRMZM2G065203 or GRMZM5G814035 or GRMZM2G079109 or GRMZM5G814035 or pls1 or GRMZM5G814035 or GRMZM2G070304 or GRMZM5G814035 or GRMZM2G156729 or GRMZM2G125083 or GRMZM2G123987 or GRMZM2G125083 or GRMZM2G517332 or GRMZM2G125083 or GRMZM2G075295 or GRMZM2G125083 or GRMZM2G166176 or GRMZM2G125083 or GRMZM2G177150 or GRMZM2G125083 or GRMZM2G002135 or GRMZM2G125083 or GRMZM2G165681 or GRMZM2G125083 or GRMZM2G048561 or GRMZM2G125083 or GRMZM2G059637 or GRMZM2G125083 or GRMZM2G014981 or GRMZM2G125083 or GRMZM2G033926 or GRMZM2G125083 or GRMZM2G116243 or GRMZM2G125083 or GRMZM2G020320 or GRMZM2G125083 or GRMZM2G481755 or GRMZM2G125083 or GRMZM5G878139 or GRMZM2G125083 or GRMZM2G072298 or GRMZM2G125083 or GRMZM2G033767 or GRMZM2G125083 or umc2266 or GRMZM2G125083 or GRMZM2G135027 or GRMZM2G125083 or GRMZM2G065203 or GRMZM2G125083 or GRMZM2G079109 or GRMZM2G125083 or pls1 or GRMZM2G125083 or GRMZM2G070304 or GRMZM2G125083 or GRMZM2G156729 or GRMZM2G123987 or GRMZM2G517332 or GRMZM2G123987 or GRMZM2G075295 or GRMZM2G123987 or GRMZM2G166176 or GRMZM2G123987 or GRMZM2G177150 or GRMZM2G123987 or GRMZM2G002135 or GRMZM2G123987 or GRMZM2G165681 or GRMZM2G123987 or GRMZM2G048561 or GRMZM2G123987 or GRMZM2G059637 or GRMZM2G123987 or GRMZM2G014981 or GRMZM2G123987 or GRMZM2G033926 or GRMZM2G123987 or GRMZM2G116243 or GRMZM2G123987 or GRMZM2G020320 or GRMZM2G123987 or GRMZM2G481755 or GRMZM2G123987 or GRMZM5G878139 or GRMZM2G123987 or GRMZM2G072298 or GRMZM2G123987 or GRMZM2G033767 or GRMZM2G123987 or umc2266 or GRMZM2G123987 or GRMZM2G135027 or GRMZM2G123987 or GRMZM2G065203 or GRMZM2G123987 or GRMZM2G079109 or GRMZM2G123987 or pls1 or GRMZM2G123987 or GRMZM2G070304 or GRMZM2G123987 or GRMZM2G156729 or GRMZM2G517332 or GRMZM2G075295 or GRMZM2G517332 or GRMZM2G166176 or GRMZM2G517332 or GRMZM2G177150 or GRMZM2G517332 or GRMZM2G002135 or GRMZM2G517332 or GRMZM2G165681 or GRMZM2G517332 or GRMZM2G048561 or GRMZM2G517332 or GRMZM2G059637 or GRMZM2G517332 or GRMZM2G014981 or GRMZM2G517332 or GRMZM2G033926 or GRMZM2G517332 or GRMZM2G116243 or GRMZM2G517332 or GRMZM2G020320 or GRMZM2G517332 or GRMZM2G481755 or GRMZM2G517332 or GRMZM5G878139 or GRMZM2G517332 or GRMZM2G072298 or GRMZM2G517332 or GRMZM2G033767 or GRMZM2G517332 or umc2266 or GRMZM2G517332 or GRMZM2G135027 or GRMZM2G517332 or GRMZM2G065203 or GRMZM2G517332 or GRMZM2G079109 or GRMZM2G517332 or pls1 or GRMZM2G517332 or GRMZM2G070304 or GRMZM2G517332 or GRMZM2G156729 or GRMZM2G075295 or GRMZM2G166176 or GRMZM2G075295 or GRMZM2G177150 or GRMZM2G075295 or GRMZM2G002135 or GRMZM2G075295 or GRMZM2G165681 or GRMZM2G075295 or GRMZM2G048561 or GRMZM2G075295 or GRMZM2G059637 or GRMZM2G075295 or GRMZM2G014981 or GRMZM2G075295 or GRMZM2G033926 or GRMZM2G075295 or GRMZM2G116243 or GRMZM2G075295 or GRMZM2G020320 or GRMZM2G075295 or GRMZM2G481755 or GRMZM2G075295 or GRMZM5G878139 or GRMZM2G075295 or GRMZM2G072298 or GRMZM2G075295 or GRMZM2G033767 or GRMZM2G075295 or umc2266 or GRMZM2G075295 or GRMZM2G135027 or GRMZM2G075295 or GRMZM2G065203 or GRMZM2G075295 or GRMZM2G079109 or GRMZM2G075295 or pls1 or GRMZM2G075295 or GRMZM2G070304 or GRMZM2G075295 or GRMZM2G156729 or GRMZM2G166176 or GRMZM2G177150 or GRMZM2G166176 or GRMZM2G002135 or GRMZM2G166176 or GRMZM2G165681 or GRMZM2G166176 or GRMZM2G048561 or GRMZM2G166176 or GRMZM2G059637 or GRMZM2G166176 or GRMZM2G014981 or GRMZM2G166176 or GRMZM2G033926 or GRMZM2G166176 or GRMZM2G116243 or GRMZM2G166176 or GRMZM2G020320 or GRMZM2G166176 or GRMZM2G481755 or GRMZM2G166176 or GRMZM5G878139 or GRMZM2G166176 or GRMZM2G072298 or GRMZM2G166176 or GRMZM2G033767 or GRMZM2G166176 or umc2266 or GRMZM2G166176 or GRMZM2G135027 or GRMZM2G166176 or GRMZM2G065203 or GRMZM2G166176 or GRMZM2G079109 or GRMZM2G166176 or pls1 or GRMZM2G166176 or GRMZM2G070304 or GRMZM2G166176 or GRMZM2G156729 or GRMZM2G177150 or GRMZM2G002135 or GRMZM2G177150 or GRMZM2G165681 or GRMZM2G177150 or GRMZM2G048561 or GRMZM2G177150 or GRMZM2G059637 or GRMZM2G177150 or GRMZM2G014981 or GRMZM2G177150 or GRMZM2G033926 or GRMZM2G177150 or GRMZM2G116243 or GRMZM2G177150 or GRMZM2G020320 or GRMZM2G177150 or GRMZM2G481755 or GRMZM2G177150 or GRMZM5G878139 or GRMZM2G177150 or GRMZM2G072298 or GRMZM2G177150 or GRMZM2G033767 or GRMZM2G177150 or umc2266 or GRMZM2G177150 or GRMZM2G135027 or GRMZM2G177150 or GRMZM2G065203 or GRMZM2G177150 or GRMZM2G079109 or GRMZM2G177150 or pls1 or GRMZM2G177150 or GRMZM2G070304 or GRMZM2G177150 or GRMZM2G156729 or GRMZM2G002135 or GRMZM2G165681 or GRMZM2G002135 or GRMZM2G048561 or GRMZM2G002135 or GRMZM2G059637 or GRMZM2G002135 or GRMZM2G014981 or GRMZM2G002135 or GRMZM2G033926 or GRMZM2G002135 or GRMZM2G116243 or GRMZM2G002135 or GRMZM2G020320 or GRMZM2G002135 or GRMZM2G481755 or GRMZM2G002135 or GRMZM5G878139 or GRMZM2G002135 or GRMZM2G072298 or GRMZM2G002135 or GRMZM2G033767 or GRMZM2G002135 or umc2266 or GRMZM2G002135 or GRMZM2G135027 or GRMZM2G002135 or GRMZM2G065203 or GRMZM2G002135 or GRMZM2G079109 or GRMZM2G002135 or pls1 or GRMZM2G002135 or GRMZM2G070304 or GRMZM2G002135 or GRMZM2G156729 or GRMZM2G165681 or GRMZM2G048561 or GRMZM2G165681 or GRMZM2G059637 or GRMZM2G165681 or GRMZM2G014981 or GRMZM2G165681 or GRMZM2G033926 or GRMZM2G165681 or GRMZM2G116243 or GRMZM2G165681 or GRMZM2G020320 or GRMZM2G165681 or GRMZM2G481755 or GRMZM2G165681 or GRMZM5G878139 or GRMZM2G165681 or GRMZM2G072298 or GRMZM2G165681 or GRMZM2G033767 or GRMZM2G165681 or umc2266 or GRMZM2G165681 or GRMZM2G135027 or GRMZM2G165681 or GRMZM2G065203 or GRMZM2G165681 or GRMZM2G079109 or GRMZM2G165681 or pls1 or GRMZM2G165681 or GRMZM2G070304 or GRMZM2G165681 or GRMZM2G156729 or GRMZM2G048561 or GRMZM2G059637 or GRMZM2G048561 or GRMZM2G014981 or GRMZM2G048561 or GRMZM2G033926 or GRMZM2G048561 or GRMZM2G116243 or GRMZM2G048561 or GRMZM2G020320 or GRMZM2G048561 or GRMZM2G481755 or GRMZM2G048561 or GRMZM5G878139 or GRMZM2G048561 or GRMZM2G072298 or GRMZM2G048561 or GRMZM2G033767 or GRMZM2G048561 or umc2266 or GRMZM2G048561 or GRMZM2G135027 or GRMZM2G048561 or GRMZM2G065203 or GRMZM2G048561 or GRMZM2G079109 or GRMZM2G048561 or pls1 or GRMZM2G048561 or GRMZM2G070304 or GRMZM2G048561 or GRMZM2G156729 or GRMZM2G059637 or GRMZM2G014981 or GRMZM2G059637 or GRMZM2G033926 or GRMZM2G059637 or GRMZM2G116243 or GRMZM2G059637 or GRMZM2G020320 or GRMZM2G059637 or GRMZM2G481755 or GRMZM2G059637 or GRMZM5G878139 or GRMZM2G059637 or GRMZM2G072298 or GRMZM2G059637 or GRMZM2G033767 or GRMZM2G059637 or umc2266 or GRMZM2G059637 or GRMZM2G135027 or GRMZM2G059637 or GRMZM2G065203 or GRMZM2G059637 or GRMZM2G079109 or GRMZM2G059637 or pls1 or GRMZM2G059637 or GRMZM2G070304 or GRMZM2G059637 or GRMZM2G156729 or GRMZM2G014981 or GRMZM2G033926 or GRMZM2G014981 or GRMZM2G116243 or GRMZM2G014981 or GRMZM2G020320 or GRMZM2G014981 or GRMZM2G481755 or GRMZM2G014981 or GRMZM5G878139 or GRMZM2G014981 or GRMZM2G072298 or GRMZM2G014981 or GRMZM2G033767 or GRMZM2G014981 or umc2266 or GRMZM2G014981 or GRMZM2G135027 or GRMZM2G014981 or GRMZM2G065203 or GRMZM2G014981 or GRMZM2G079109 or GRMZM2G014981 or pls1 or GRMZM2G014981 or GRMZM2G070304 or GRMZM2G014981 or GRMZM2G156729 or GRMZM2G033926 or GRMZM2G116243 or GRMZM2G033926 or GRMZM2G020320 or GRMZM2G033926 or GRMZM2G481755 or GRMZM2G033926 or GRMZM5G878139 or GRMZM2G033926 or GRMZM2G072298 or GRMZM2G033926 or GRMZM2G033767 or GRMZM2G033926 or umc2266 or GRMZM2G033926 or GRMZM2G135027 or GRMZM2G033926 or GRMZM2G065203 or GRMZM2G033926 or GRMZM2G079109 or GRMZM2G033926 or pls1 or GRMZM2G033926 or GRMZM2G070304 or GRMZM2G033926 or GRMZM2G156729 or GRMZM2G116243 or GRMZM2G020320 or GRMZM2G116243 or GRMZM2G481755 or GRMZM2G116243 or GRMZM5G878139 or GRMZM2G116243 or GRMZM2G072298 or GRMZM2G116243 or GRMZM2G033767 or GRMZM2G116243 or umc2266 or GRMZM2G116243 or GRMZM2G135027 or GRMZM2G116243 or GRMZM2G065203 or GRMZM2G116243 or GRMZM2G079109 or GRMZM2G116243 or pls1 or GRMZM2G116243 or GRMZM2G070304 or GRMZM2G116243 or GRMZM2G156729 or GRMZM2G020320 or GRMZM2G481755 or GRMZM2G020320 or GRMZM5G878139 or GRMZM2G020320 or GRMZM2G072298 or GRMZM2G020320 or GRMZM2G033767 or GRMZM2G020320 or umc2266 or GRMZM2G020320 or GRMZM2G135027 or GRMZM2G020320 or GRMZM2G065203 or GRMZM2G020320 or GRMZM2G079109 or GRMZM2G020320 or pls1 or GRMZM2G020320 or GRMZM2G070304 or GRMZM2G020320 or GRMZM2G156729 or GRMZM2G481755 or GRMZM5G878139 or GRMZM2G481755 or GRMZM2G072298 or GRMZM2G481755 or GRMZM2G033767 or GRMZM2G481755 or umc2266 or GRMZM2G481755 or GRMZM2G135027 or GRMZM2G481755 or GRMZM2G065203 or GRMZM2G481755 or GRMZM2G079109 or GRMZM2G481755 or pls1 or GRMZM2G481755 or GRMZM2G070304 or GRMZM2G481755 or GRMZM2G156729 or GRMZM5G878139 or GRMZM2G072298 or GRMZM5G878139 or GRMZM2G033767 or GRMZM5G878139 or umc2266 or GRMZM5G878139 or GRMZM2G135027 or GRMZM5G878139 or GRMZM2G065203 or GRMZM5G878139 or GRMZM2G079109 or GRMZM5G878139 or pls1 or GRMZM5G878139 or GRMZM2G070304 or GRMZM5G878139 or GRMZM2G156729 or GRMZM2G072298 or GRMZM2G033767 or GRMZM2G072298 or umc2266 or GRMZM2G072298 or GRMZM2G135027 or GRMZM2G072298 or GRMZM2G065203 or GRMZM2G072298 or GRMZM2G079109 or GRMZM2G072298 or pls1 or GRMZM2G072298 or GRMZM2G070304 or GRMZM2G072298 or GRMZM2G156729 or GRMZM2G033767 or umc2266 or GRMZM2G033767 or GRMZM2G135027 or GRMZM2G033767 or GRMZM2G065203 or GRMZM2G033767 or GRMZM2G079109 or GRMZM2G033767 or pls1 or GRMZM2G033767 or GRMZM2G070304 or GRMZM2G033767 or GRMZM2G156729 or umc2266 or GRMZM2G135027 or umc2266 or GRMZM2G065203 or umc2266 or GRMZM2G079109 or umc2266 or pls1 or umc2266 or GRMZM2G070304 or umc2266 or GRMZM2G156729 or GRMZM2G135027 or GRMZM2G065203 or GRMZM2G135027 or GRMZM2G079109 or GRMZM2G135027 or pls1 or GRMZM2G135027 or GRMZM2G070304 or GRMZM2G135027 or GRMZM2G156729 or GRMZM2G065203 or GRMZM2G079109 or GRMZM2G065203 or pls1 or GRMZM2G065203 or GRMZM2G070304 or GRMZM2G065203 or GRMZM2G156729 or GRMZM2G079109 or pls1 or GRMZM2G079109 or GRMZM2G070304 or GRMZM2G079109 or GRMZM2G156729 or pls1 or GRMZM2G070304 or pls1 or GRMZM2G156729 or GRMZM2G070304 or GRMZM2G156729

1354. MR00743[d]
   Etr-Quinones + Glycerol-3P → Etr-Quinols + Dihydroxy-Acetone-Phosphate  (d)
   Genes: acs7 or GRMZM2G012966 or acs7 or GRMZM2G135029 or acs7 or GRMZM2G446108 or acs7 or GRMZM2G097050 or acs7 or GRMZM2G335657 or acs7 or GRMZM2G145595 or acs7 or GRMZM2G462239 or acs7 or GRMZM2G152958 or acs7 or GRMZM2G073774 or acs7 or GRMZM2G159570 or acs7 or GRMZM2G006144 or acs7 or GRMZM2G035709 or acs7 or GRMZM2G079100 or acs7 or GRMZM5G831313 or GRMZM2G012966 or GRMZM2G135029 or GRMZM2G012966 or GRMZM2G446108 or GRMZM2G012966 or GRMZM2G097050 or GRMZM2G012966 or GRMZM2G335657 or GRMZM2G012966 or GRMZM2G145595 or GRMZM2G012966 or GRMZM2G462239 or GRMZM2G012966 or GRMZM2G152958 or GRMZM2G012966 or GRMZM2G073774 or GRMZM2G012966 or GRMZM2G159570 or GRMZM2G012966 or GRMZM2G006144 or GRMZM2G012966 or GRMZM2G035709 or GRMZM2G012966 or GRMZM2G079100 or GRMZM2G012966 or GRMZM5G831313 or GRMZM2G135029 or GRMZM2G446108 or GRMZM2G135029 or GRMZM2G097050 or GRMZM2G135029 or GRMZM2G335657 or GRMZM2G135029 or GRMZM2G145595 or GRMZM2G135029 or GRMZM2G462239 or GRMZM2G135029 or GRMZM2G152958 or GRMZM2G135029 or GRMZM2G073774 or GRMZM2G135029 or GRMZM2G159570 or GRMZM2G135029 or GRMZM2G006144 or GRMZM2G135029 or GRMZM2G035709 or GRMZM2G135029 or GRMZM2G079100 or GRMZM2G135029 or GRMZM5G831313 or GRMZM2G446108 or GRMZM2G097050 or GRMZM2G446108 or GRMZM2G335657 or GRMZM2G446108 or GRMZM2G145595 or GRMZM2G446108 or GRMZM2G462239 or GRMZM2G446108 or GRMZM2G152958 or GRMZM2G446108 or GRMZM2G073774 or GRMZM2G446108 or GRMZM2G159570 or GRMZM2G446108 or GRMZM2G006144 or GRMZM2G446108 or GRMZM2G035709 or GRMZM2G446108 or GRMZM2G079100 or GRMZM2G446108 or GRMZM5G831313 or GRMZM2G097050 or GRMZM2G335657 or GRMZM2G097050 or GRMZM2G145595 or GRMZM2G097050 or GRMZM2G462239 or GRMZM2G097050 or GRMZM2G152958 or GRMZM2G097050 or GRMZM2G073774 or GRMZM2G097050 or GRMZM2G159570 or GRMZM2G097050 or GRMZM2G006144 or GRMZM2G097050 or GRMZM2G035709 or GRMZM2G097050 or GRMZM2G079100 or GRMZM2G097050 or GRMZM5G831313 or GRMZM2G335657 or GRMZM2G145595 or GRMZM2G335657 or GRMZM2G462239 or GRMZM2G335657 or GRMZM2G152958 or GRMZM2G335657 or GRMZM2G073774 or GRMZM2G335657 or GRMZM2G159570 or GRMZM2G335657 or GRMZM2G006144 or GRMZM2G335657 or GRMZM2G035709 or GRMZM2G335657 or GRMZM2G079100 or GRMZM2G335657 or GRMZM5G831313 or GRMZM2G145595 or GRMZM2G462239 or GRMZM2G145595 or GRMZM2G152958 or GRMZM2G145595 or GRMZM2G073774 or GRMZM2G145595 or GRMZM2G159570 or GRMZM2G145595 or GRMZM2G006144 or GRMZM2G145595 or GRMZM2G035709 or GRMZM2G145595 or GRMZM2G079100 or GRMZM2G145595 or GRMZM5G831313 or GRMZM2G462239 or GRMZM2G152958 or GRMZM2G462239 or GRMZM2G073774 or GRMZM2G462239 or GRMZM2G159570 or GRMZM2G462239 or GRMZM2G006144 or GRMZM2G462239 or GRMZM2G035709 or GRMZM2G462239 or GRMZM2G079100 or GRMZM2G462239 or GRMZM5G831313 or GRMZM2G152958 or GRMZM2G073774 or GRMZM2G152958 or GRMZM2G159570 or GRMZM2G152958 or GRMZM2G006144 or GRMZM2G152958 or GRMZM2G035709 or GRMZM2G152958 or GRMZM2G079100 or GRMZM2G152958 or GRMZM5G831313 or GRMZM2G073774 or GRMZM2G159570 or GRMZM2G073774 or GRMZM2G006144 or GRMZM2G073774 or GRMZM2G035709 or GRMZM2G073774 or GRMZM2G079100 or GRMZM2G073774 or GRMZM5G831313 or GRMZM2G159570 or GRMZM2G006144 or GRMZM2G159570 or GRMZM2G035709 or GRMZM2G159570 or GRMZM2G079100 or GRMZM2G159570 or GRMZM5G831313 or GRMZM2G006144 or GRMZM2G035709 or GRMZM2G006144 or GRMZM2G079100 or GRMZM2G006144 or GRMZM5G831313 or GRMZM2G035709 or GRMZM2G079100 or GRMZM2G035709 or GRMZM5G831313 or GRMZM2G079100 or GRMZM5G831313

1355. Glycerone phosphate phosphohydrolase
   H2O + Dihydroxy-Acetone-Phosphate ⇌ Dihydroxyacetone + Orthophosphate  (d)
   Genes: GRMZM2G152447

1356. 18 1 LPA synthesis
   C18:1-Fa_CoA + Glycerol-3P ⇌ C18:1-Lpa + CoA  (d)

1357. (18 1)-LPA to (18 1-18 1) PA
   C18:1-Fa_CoA + C18:1-Lpa → 18:1/18:1-PA + CoA  (d)

1358. (18 1-18 1) PA to (18 1-18 1)-DAG
   H2O + 18:1/18:1-PA → (18:1-18:1)-DAG + Orthophosphate  (d)

1359. (18 1-18 1)-DAG to (18 1-18 1)-PC
   (18:1-18:1)-DAG + CDP-Choline → 18:1/18:1-PC + CMP  (d)

1360. (18 1-18 1)-PC to (18 1-18 1)-DAG
   18:1/18:1-PC + H2O ⇌ (18:1-18:1)-DAG + Choline Phosphate  (d)

1361. (18 2-18 2)-PC to (18 2-18 2)-DAG
   18:2/18:2-PC + H2O ⇌ Choline Phosphate + (18:2-18:2)-DAG  (d)

1362. (16 0-18 2)-PC to (16 0-18 2)-DAG
   16:0/18:2-PC + H2O ⇌ (16:0-18:2)-DAG + Choline Phosphate  (d)

1363. (18 3-18 3)-PC to (18 3-18 3)-DAG
   18:3/18:3-PC + H2O ⇌ (18:3-18:3)-DAG + Choline Phosphate  (d)

1364. (16 0-18 3)-PC to (16 0-18 3)-DAG
   16:0/18:3-PC + H2O ⇌ (16:0-18:3)-DAG + Choline Phosphate  (d)

1365. (16 0-18 1)-PC to (16 0-18 1)-DAG
   16:0/18:1-PC + H2O ⇌ (16:0-18:1)-DAG + Choline Phosphate  (d)

1366. (18 0-18 0)-PC to (18 0-18 0)-DAG
   18:0/18:0-PC + H2O ⇌ (18:0-18:0)-DAG + Choline Phosphate  (d)

1367. (16 0-18 0)-PC to (16 0-18 0)-DAG
   16:0/18:0-PC + H2O ⇌ (16:0-18:0)-DAG + Choline Phosphate  (d)

1368. (16 0-18 0)-DAG to (16 0-18 0)-PC
   (16:0-18:0)-DAG + CDP-Choline → 16:0/18:0-PC + CMP  (d)

1369. (16 0-18 0)-PC to (16 0)-LPC
   16:0/18:0-PC + H2O → C18:0-Ffa + (16:0)-LPC  (d)

1370. (16 0)-LPC to (16 0-18 1)-PC
   C18:1-Fa_CoA + (16:0)-LPC → 16:0/18:1-PC + CoA  (d)

1371. (16 0-18 1)-PC to (16 0-18 2)-PC
   16:0/18:1-PC → 16:0/18:2-PC + 2 H+  (d)

1372. (16 0-18 2)-PC to (16 0-18 3)-PC
   16:0/18:2-PC → 16:0/18:3-PC + 2 H+  (d)

1373. (16 0-18 3)-PC to (16 0)-LPC
   16:0/18:3-PC + H2O → (9Z,12Z,15Z)-Octadecatrienoic Acid + (16:0)-LPC  (d)

1374. MR01288[d]
   ATP + (9Z,12Z,15Z)-Octadecatrienoic Acid + CoA → Diphosphate + AMP + (9Z,12Z,15Z)-Octadecatrienoyl-CoA  (d)

1375. 18 3 LPA synthesis
   (9Z,12Z,15Z)-Octadecatrienoyl-CoA + Glycerol-3P ⇌ C18:3-Lpa + CoA  (d)

1376. (18 3)-LPA to (18 3-18 3)-PA
   (9Z,12Z,15Z)-Octadecatrienoyl-CoA + C18:3-Lpa → 18:3/18:3-PA + CoA  (d)

1377. (18 3-18 3) PA to (18 3-18 3)-DAG
   H2O + 18:3/18:3-PA → (18:3-18:3)-DAG + Orthophosphate  (d)

1378. (18 3-18 3)-DAG to (18 1-18 3)-PC
   (18:3-18:3)-DAG + CDP-Choline → 18:3/18:3-PC + CMP  (d)

1379. (18 3-18 3)-PC to (18 3)-LPC
   18:3/18:3-PC + H2O → (18:3)-LPC + (9Z,12Z,15Z)-Octadecatrienoic Acid  (d)

1380. (18 3)-LPC to (18 3-18 3)-PC
   (9Z,12Z,15Z)-Octadecatrienoyl-CoA + (18:3)-LPC → 18:3/18:3-PC + CoA  (d)

1381. (18 3-18 3)-DAG to (18 3-18 3)-PE
   CDP-Ethanolamine + (18:3-18:3)-DAG ⇌ 18:3/18:3-PE + CMP  (d)

1382. (18 3-18 3)-PE to (18 3-18 3)-PS
   18:3/18:3-PE + L-Serine → 18:3/18:3-PS + Ethanol-Amine  (d)

1383. (18 3-18 3)-PS to (18 3-18 3)-PE
   18:3/18:3-PS → 18:3/18:3-PE + CO2  (d)

1384. (18 3-18 3)-PE to (18 3-18 3)-PC
   18:3/18:3-PE + 3 S-Adenosyl-L-Methionine → 18:3/18:3-PC + 3 Adenosyl-Homo-Cys  (d)

1385. (18 3-18 3)-DAG to (18 3)-2AG and (9Z,12Z,15Z)-Octadecatrienoic acid
   H2O + (18:3-18:3)-DAG → (18:3)-2AG + (9Z,12Z,15Z)-Octadecatrienoic Acid  (d)

1386. (18 3)-2AG to (18 3)-1AG
   (18:3)-2AG → (18:3)-1AG  (d)

1387. (18 3)-1AG to (9Z,12Z,15Z)-Octadecatrienoic acid
   H2O + (18:3)-1AG → Glycerol + (9Z,12Z,15Z)-Octadecatrienoic Acid  (d)

1388. (18 3-18 3)-PA to (18 3-18 3)-CDP-DAG
   CTP + 18:3/18:3-PA → (18:3-18:3)-CDP-DAG + Diphosphate  (d)

1389. (18 3-18 3)-CDP-DAG to (18 3-18 3)-PGP
   Glycerol-3P + (18:3-18:3)-CDP-DAG → (18:3-18:3)-PGP + CMP  (d)

1390. (18 3-18 3)-PGP to (18 3-18 3)-PG
   H2O + (18:3-18:3)-PGP → (18:3-18:3)-PG + Orthophosphate  (d)

1391. (18 3-18 3)-PG to (18 3-18 3)-DAG
   (18:3-18:3)-PG + H2O → Glycerol-3P + (18:3-18:3)-DAG  (d)

1392. 16 0 LPA synthesis
   C16:0-Fa_CoA + Glycerol-3P ⇌ 1-Palmitoylglycerol 3-Phosphate + CoA  (d)

1393. (16 0)-LPA to (16 0-18 1) PA
   C18:1-Fa_CoA + 1-Palmitoylglycerol 3-Phosphate → 16:0/18:1-PA + CoA  (d)

1394. (16 0-18 1) PA to (16 0-18 1)-DAG
   H2O + 16:0/18:1-PA → (16:0-18:1)-DAG + Orthophosphate  (d)

1395. (16 0-18 1)-DAG to (16 0-18 1)-PC
   CDP-Choline + (16:0-18:1)-DAG → 16:0/18:1-PC + CMP  (d)

1396. (16 0-18 1)-PC to (16 0)-LPC
   16:0/18:1-PC + H2O → (16:0)-LPC + (9Z)-Octadecenoic Acid  (d)

1397. (16 0)-LPC to (16 0-18 2)-PC
   C18:2-Fa_CoA + (16:0)-LPC → 16:0/18:2-PC + CoA  (d)

1398. (16 0-18 2)-PC to (16 0)-LPC
   16:0/18:2-PC + H2O → C18:2-Ffa + (16:0)-LPC  (d)

1399. (16 0)-LPC to (16 0-18 3)-PC
   (9Z,12Z,15Z)-Octadecatrienoyl-CoA + (16:0)-LPC → 16:0/18:3-PC + CoA  (d)

1400. (16 0)-LPC to (16 0-18 0)-PC
   C18:0-Fa_CoA + (16:0)-LPC → 16:0/18:0-PC + CoA  (d)

1401. (16 0-18 1)-DAG to (16 0-18 1)-PE
   CDP-Ethanolamine + (16:0-18:1)-DAG ⇌ 16:0/18:1-PE + CMP  (d)

1402. (16 0-18 1)-PE to (16 0-18 1)-PS
   16:0/18:1-PE + L-Serine → 16:0/18:1-PS + Ethanol-Amine  (d)

1403. (16 0-18 1)-PS to (16 0-18 1)-PE
   16:0/18:1-PS → 16:0/18:1-PE + CO2  (d)

1404. (16 0-18 1)-PE to (16 0-18 1)-PC
   16:0/18:1-PE + 3 S-Adenosyl-L-Methionine → 16:0/18:1-PC + 3 Adenosyl-Homo-Cys  (d)

1405. (16 0-18 1)-DAG to (18 1)-2AG and Palmitic Acid
   H2O + (16:0-18:1)-DAG → C16:0-Ffa + (18:1)-2AG  (d)

1406. (18 1)-2AG to (18 1)-1AG
   (18:1)-2AG → (18:1)-1AG  (d)

1407. (18 1)-1AG to Oleic acid
   H2O + (18:1)-1AG → Glycerol + (9Z)-Octadecenoic Acid  (d)

1408. (16 0-18 1) PA to (16 0-18 1)-CDP-DAG
   CTP + 16:0/18:1-PA → (16:0-18:1)-CDP-DAG + Diphosphate  (d)

1409. (16 0-18 1)-CDP-DAG to (16 0-18 1)-PGP
   Glycerol-3P + (16:0-18:1)-CDP-DAG → (16:0-18:1)-PGP + CMP  (d)